Phenylpropanoid biosynthesis in Salmonella enterica subsp enterica serovar Typhimurium str STm8
Subsystem of AGORA2 Salmonella enterica subsp enterica serovar Typhimurium str STm8, a genome-scale metabolic model of Salmonella enterica subsp enterica serovar Typhimurium str STm8, version 2.01. It holds 4 reactions and 2 genes.

- Coniferaldehyde + H2O + NADP+ ⇌ Ferulate + 2 H+ + NADPH in the cytosol. Coniferyl aldehyde:NADP oxidoreductase, encoded by B576_RS29750 or WP_000173208.1.
- Coniferaldehyde + H2O + NAD+ ⇌ Ferulate + 2 H+ + NADH in the cytosol. Coniferyl aldehyde:NAD oxidoreductase, encoded by WP_000173208.1 or B576_RS29750.
- H2O + NADP+ + Sinapaldehyde ⇌ 2 H+ + NADPH + Sinapate in the cytosol. sinapoyl aldehyde:NADP oxidoreductase, encoded by B576_RS29750 or WP_000173208.1.
- H2O + NAD+ + Sinapaldehyde ⇌ 2 H+ + NADH + Sinapate in the cytosol. sinapoyl aldehyde:NAD oxidoreductase, encoded by WP_000173208.1 or B576_RS29750.